One subsystem of SRR9220777.asm1 (Gibbons-Lab/2021_microbiome_course_data), a genome-scale metabolic model of an organism or community that the file does not name: 3 reactions and 4 genes.
The model file names no subsystems; reactions are grouped by the subsystem or pathway that their identifiers have in BiGG, VMH, KEGG or MetaCyc, so a group may be only a fragment of its pathway.

1. Inorganic diphosphatase, EC 3.6.1.1
   H2O + Diphosphate → H+ + 2 Phosphate  (cytosol)
   Genes: k141_11_93 or k141_15_150 or k141_15_337

2. Inorganic triphosphatase, EC 3.6.1.25
   H2O + Inorganic triphosphate → H+ + Phosphate + Diphosphate  (cytosol)
   Genes: k141_15_337

3. Phosphoenolpyruvate carboxylase, EC 4.1.1.31
   CO2 + H2O + Phosphoenolpyruvate → H+ + Oxaloacetate + Phosphate  (cytosol)
   Genes: k141_20_23

Subsystem: Anaplerotic Reactions